2775506928_genes (wtscott31/megasphaera-mjr8396c-gem): cholesterol degradation to androstenedione II (cholesterol dehydrogenase)
Organism: an organism or community that the file does not name
41 reactions and 3 genes.

1. Succinyl-CoA:acetyl-CoA C-acyltransferase (rxn00598_c0), EC 2.3.1.16, 2.3.1.9
   CoA + 3-Oxoadipyl-CoA -> Acetyl-CoA + Succinyl-CoA  (cytosol)
   Genes: 2776382512 or 2776382513

2. acetyl-CoA:propanoyl-CoA 2-C-acetyltransferase (rxn00676_c0), EC 2.3.1.16, 2.3.1.9
   Acetyl-CoA + Propionyl-CoA <-> CoA + 2-Methylacetoacetyl-CoA  (cytosol)
   Genes: 2776382512 or 2776382513

3. butanoyl-CoA:acetyl-CoA C-butanoyltransferase (rxn00874_c0), EC 2.3.1.16, 2.3.1.9
   Acetyl-CoA + Butyryl-CoA <-> CoA + 3-Oxohexanoyl-CoA  (cytosol)
   Genes: 2776382512 or 2776382513

4. (S)-Hydroxyhexanoyl-CoA:NAD+ oxidoreductase (rxn03249_c0), EC 1.1.1.35
   NAD + (S)-Hydroxyhexanoyl-CoA <-> H+ + NADH + 3-Oxohexanoyl-CoA  (cytosol)
   Genes: 2776381615

5. Octanoyl-CoA:acetyl-CoA C-acyltransferase (rxn02680_c0), EC 2.3.1.16, 2.3.1.9
   Acetyl-CoA + Octanoyl-CoA <-> CoA + 3-Oxodecanoyl-CoA  (cytosol)
   Genes: 2776382512 or 2776382513

6. (S)-Hydroxydecanoyl-CoA:NAD+ oxidoreductase (rxn03244_c0), EC 1.1.1.35
   NAD + (S)-Hydroxydecanoyl-CoA <-> H+ + NADH + 3-Oxodecanoyl-CoA  (cytosol)
   Genes: 2776381615

7. myristoyl-CoA:acetylCoA C-myristoyltransferase (rxn02804_c0), EC 2.3.1.16, 2.3.1.9
   Acetyl-CoA + Myristoyl-CoA <-> CoA + 3-Oxopalmitoyl-CoA  (cytosol)
   Genes: 2776382512 or 2776382513

8. (S)-3-Hydroxyhexadecanoyl-CoA:NAD+ oxidoreductase (rxn03239_c0), EC 1.1.1.35
   NAD + (S)-3-Hydroxyhexadecanoyl-CoA <-> H+ + NADH + 3-Oxopalmitoyl-CoA  (cytosol)
   Genes: 2776381615

9. Decanoyl-CoA:acetyl-CoA C-acyltransferase (rxn03243_c0), EC 2.3.1.16, 2.3.1.9
   Acetyl-CoA + Decanoyl-CoA <-> CoA + 3-Oxododecanoyl-CoA  (cytosol)
   Genes: 2776382512 or 2776382513

10. (S)-3-Hydroxydodecanoyl-CoA:NAD+ oxidoreductase (rxn03242_c0), EC 1.1.1.35
   NAD + (S)-3-Hydroxydodecanoyl-CoA <-> H+ + NADH + 3-Oxododecanoyl-CoA  (cytosol)
   Genes: 2776381615

11. Hexanoyl-CoA:acetyl-CoA C-acyltransferase (rxn03248_c0), EC 2.3.1.16, 2.3.1.9
   Acetyl-CoA + Hexanoyl-CoA <-> CoA + 3-Oxooctanoyl-CoA  (cytosol)
   Genes: 2776382512 or 2776382513

12. (S)-Hydroxyoctanoyl-CoA:NAD+ oxidoreductase (rxn03246_c0), EC 1.1.1.35
   NAD + (S)-Hydroxyoctanoyl-CoA <-> H+ + NADH + 3-Oxooctanoyl-CoA  (cytosol)
   Genes: 2776381615

13. rxn03796 (rxn03796_c0), EC 2.3.1.16, 2.3.1.9
   CoA + Benzoyl acetyl-CoA <-> H+ + Acetyl-CoA + Benzoyl-CoA  (cytosol)
   Genes: 2776382512 or 2776382513

14. Acyl-CoA:acetyl-CoA C-acyltransferase (rxn05831_c0), EC 2.3.1.16, 2.3.1.9
   Acetyl-CoA + Acyl-CoA <-> CoA + 3-Oxoacyl-CoA  (cytosol)
   Genes: 2776382512 or 2776382513

15. (3S)-3-Hydroxyacyl-CoA:NAD+ oxidoreductase (rxn06037_c0), EC 1.1.1.35
   NAD + (S)-3-Hydroxyacyl-CoA <-> H+ + NADH + 3-Oxoacyl-CoA  (cytosol)
   Genes: 2776381615

16. Lauroyl-CoA:acetyl-CoA C-acyltransferase (rxn06510_c0), EC 2.3.1.16, 2.3.1.9
   Acetyl-CoA + Lauroyl-CoA <-> CoA + 3-Oxotetradecanoyl-CoA  (cytosol)
   Genes: 2776382512 or 2776382513

17. (S)-3-Hydroxytetradecanoyl-CoA:NAD+ oxidoreductase (rxn06777_c0), EC 1.1.1.35
   H+ + NADH + 3-Oxotetradecanoyl-CoA -> NAD + (S)-3-Hydroxytetradecanoyl-CoA  (cytosol)
   Genes: 2776381615

18. rxn07681 (rxn07681_c0), EC 2.3.1.16, 2.3.1.9
   Acetyl-CoA + OPC6-CoA <-> CoA + 3-Oxo-OPC8-CoA  (cytosol)
   Genes: 2776382512 or 2776382513

19. rxn07680 (rxn07680_c0), EC 1.1.1.35
   NAD + 3-Hydroxy-OPC8-CoA <-> H+ + NADH + 3-Oxo-OPC8-CoA  (cytosol)
   Genes: 2776381615

20. rxn07685 (rxn07685_c0), EC 2.3.1.16, 2.3.1.9
   Acetyl-CoA + OPC4-CoA <-> CoA + 3-Oxo-OPC6-CoA  (cytosol)
   Genes: 2776382512 or 2776382513

21. rxn07684 (rxn07684_c0), EC 1.1.1.35
   NAD + 3-Hydroxy-OPC6-CoA <-> H+ + NADH + 3-Oxo-OPC6-CoA  (cytosol)
   Genes: 2776381615

22. rxn07689 (rxn07689_c0), EC 2.3.1.16, 2.3.1.9
   Acetyl-CoA + (+)-7-Isojasmonic acid CoA <-> CoA + 3-Oxo-OPC4-CoA  (cytosol)
   Genes: 2776382512 or 2776382513

23. rxn07688 (rxn07688_c0), EC 1.1.1.35
   NAD + 3-Hydroxy-OPC4-CoA <-> H+ + NADH + 3-Oxo-OPC4-CoA  (cytosol)
   Genes: 2776381615

24. rxn07727 (rxn07727_c0), EC 2.3.1.16, 2.3.1.9
   Acetyl-CoA + (4Z,7Z,10Z,13Z,16Z,19Z)-Docosahexaenoyl-CoA <-> CoA + (6Z,9Z,12Z,15Z,18Z,21Z)-3-Oxotetracosahexa-6,9,12,15,18,21-enoyl-CoA  (cytosol)
   Genes: 2776382512 or 2776382513

25. rxn07743 (rxn07743_c0), EC 2.3.1.16, 2.3.1.9
   Acetyl-CoA + (4Z,7Z,10Z,13Z,16Z)-Docosapentaenoyl-CoA <-> CoA + (6Z,9Z,12Z,15Z,18Z)-3-Oxotetracosapenta-6,9,12,15,18-enoyl-CoA  (cytosol)
   Genes: 2776382512 or 2776382513

26. 7-methyl-3-oxo-6-octenoyl-CoA:acetyl-CoA C-acyltransferase (rxn07880_c0), EC 2.3.1.16, 2.3.1.9
   CoA + 7-Methyl-3-oxo-6-octenoyl-CoA <-> Acetyl-CoA + 5-Methylhex-4-enoyl-CoA  (cytosol)
   Genes: 2776382512 or 2776382513

27. 3-methylcrotonyl-CoA:acetyl-CoA C-acyltransferase (rxn07884_c0), EC 2.3.1.16, 2.3.1.9
   CoA + 5-Methyl-3-oxo-4-hexenoyl-CoA <-> H+ + Acetyl-CoA + Dimethylacryloyl-CoA  (cytosol)
   Genes: 2776382512 or 2776382513

28. (S)-3-Hydroxybutanoyl-CoA:NAD+ oxidoreductase (rxn01451_c0), EC 1.1.1.35
   NAD + (S)-3-Hydroxybutyryl-CoA <-> H+ + NADH + Acetoacetyl-CoA  (cytosol)
   Genes: 2776381615

29. 3alpha,7alpha,24-trihydroxy-5beta-cholestanoyl-CoA:NAD+ oxidoreductase (rxn03287_c0), EC 1.1.1.35
   NAD + 3alpha,7alpha,24-Trihydroxy-5beta-cholestanoyl-CoA <-> H+ + NADH + 3alpha,7alpha-Dihydroxy-5beta-24-oxocholestanoyl-CoA  (cytosol)
   Genes: 2776381615

30. acetyl-CoA C-acyltransferase, putative / 3-ketoacyl-CoA thiolase, putative (rxn03288_c0), EC 2.3.1.16, 2.3.1.9
   CoA + 3alpha,7alpha-Dihydroxy-5beta-24-oxocholestanoyl-CoA -> Propionyl-CoA + Chenodeoxyglycocholoyl-CoA  (cytosol)
   Genes: 2776382512 or 2776382513

31. 3alpha,7alpha,12alpha-trihydroxy-5beta-cholanoyl-CoA:propanoyl-CoA C-acyltransferase (rxn02639_c0), EC 2.3.1.176
   Propionyl-CoA + Choloyl-CoA <-> CoA + 3alpha,7alpha,12alpha-Trihydroxy-5beta-24-oxocholestanoyl-CoA  (cytosol)
   Genes: 2776382512 or 2776382513

32. 3alpha,7alpha,12alpha,24-tetrahydroxy-5beta-cholestanoyl-CoA:NAD+ oxidoreductase (rxn03289_c0), EC 1.1.1.35
   NAD + 3alpha,7alpha,12alpha,24-Tetrahydroxy-5beta-cholestanoyl-CoA <-> H+ + NADH + 3alpha,7alpha,12alpha-Trihydroxy-5beta-24-oxocholestanoyl-CoA  (cytosol)
   Genes: 2776381615

33. 3alpha,7alpha,12alpha,24-tetrahydroxy-5beta-cholestanoyl-CoA:NAD+ oxidoreductase (rxn15495_c0), EC 1.1.1.35
   NAD + (24R,25R)-3alpha,7alpha,12alpha,24-Tetrahydroxy-5beta-cholestan-26- oyl-CoA <-> H+ + NADH + 3alpha,7alpha,12alpha-Trihydroxy-5beta-24-oxocholestanoyl-CoA  (cytosol)
   Genes: 2776381615

34. 4,8,12-Trimethyltridecanoyl-CoA:propanoyl-CoA C2-4,8,12-trimethyltridecanoyltransferase (rxn03636_c0), EC 2.3.1.176
   Propionyl-CoA + 4,8,12-Trimethyltridecanoyl-CoA <-> CoA + 3-Oxopristanoyl-CoA  (cytosol)
   Genes: 2776382512 or 2776382513

35. Propanoyl-CoA:acetyl-CoA C-acyltransferase (rxn14138_c0), EC 2.3.1.176
   Propionyl-CoA + Chenodeoxycholoyl-CoA <-> CoA + 3alpha,7alpha-Dihydroxy-5beta-24-oxocholestanoyl-CoA  (cytosol)
   Genes: 2776382512 or 2776382513

36. (3S)-3-Hydroxyacyl-CoA:NAD+ oxidoreductase (rxn03860_c0), EC 1.1.1.35
   NAD + (Hydroxymethylphenyl)succinyl-CoA <-> H+ + NADH + Benzoylsuccinyl-CoA  (cytosol)
   Genes: 2776381615

37. (S)-3-hydroxyacyl-CoA:NAD+ oxidoreductase (rxn04750_c0), EC 1.1.1.157
   H+ + NADH + 3-Oxoadipyl-CoA -> NAD + (3S)-3-Hydroxyadipyl-CoA  (cytosol)
   Genes: 2776381615

38. 3-hydroxy-5-methylhex-4-enoyl-CoA:NAD+ oxidoreductase (rxn07883_c0), EC 1.1.1.35
   NAD + 3-Hydroxy-5-methylhex-4-enoyl-CoA <-> H+ + NADH + 5-Methyl-3-oxo-4-hexenoyl-CoA  (cytosol)
   Genes: 2776381615

39. 3-hydroxyacyl-CoA dehydrogenase (3-oxooctadecanoyl-CoA) (rxn08700_c0), EC 1.1.1.35
   NAD + (S)-3-Hydroxyoctadecanoyl-CoA -> H+ + NADH + 3-Oxostearoyl-CoA  (cytosol)
   Genes: 2776381615

40. 3-ketoacyl-CoA thiolase (rxn08767_c0), EC 2.3.1.16, 2.3.1.9
   CoA + 3-Oxostearoyl-CoA -> H+ + Acetyl-CoA + Palmitoyl-CoA  (cytosol)
   Genes: 2776382512 or 2776382513

41. 3-Hydroxy-2-methylpropanoate:NAD+ oxidoreductase (rxn15510_c0), EC 1.1.1.35
   NAD + (2R)-3-hydroxy-2-methylpropanoate <-> H+ + NADH + (2S)-2-methyl-3-oxopropanoate  (cytosol)
   Genes: 2776381615